One subsystem of KBase model GCF_000185805.1, a genome-scale metabolic model of Thermovibrio ammonificans HB-1: 3 reactions and 4 genes.
The model file names no subsystems; reactions are grouped by the subsystem or pathway that their identifiers have in BiGG, VMH, KEGG or MetaCyc, so a group may be only a fragment of its pathway.

1. ATP:D-tagatose-6-phosphate 1-phosphotransferase, EC 2.7.1.11, 2.7.1.144, 2.7.1.56
   ATP + D-Tagatose 6-phosphate <=> ADP + H+ + D-Tagatose 1,6-biphosphate  (cytosol)
   Genes: THEAM_RS07825

2. UDPglucose 4-epimerase, EC 5.1.3.2
   UDP-glucose <=> UDP-galactose  (cytosol)
   Genes: THEAM_RS04055 and THEAM_RS03320

3. UTP:alpha-D-galactose-1-phosphate uridylyltransferase, EC 2.7.7.10
   UTP + D-Galactose 1-phosphate <=> PPi + UDP-galactose  (cytosol)
   Genes: THEAM_RS04925

Genes: THEAM_RS07825, THEAM_RS04055, THEAM_RS03320, THEAM_RS04925

Subsystem: Galactose metabolism